AGORA2 Bacillus cereus BAG5X12 1: Folate metabolism
Organism: Bacillus cereus BAG5X12 1
29 reactions and 42 genes.

1. 4-amino-4-deoxychorismate synthase, EC 2.6.1.85
   chorismate + L-glutamine → 4-amino-4-deoxychorismate + L-glutamate  (cytosol)
   Genes: 1053190.3.59_22.peg or 1053190.3.60_21.peg

2. 4-aminobenzoate synthase, EC 4.1.3.38
   4-amino-4-deoxychorismate → 4-Aminobenzoate + H+ + Pyruvate  (cytosol)
   Genes: 1053190.3.61.peg

3. dihydropteroate synthase, EC 2.5.1.15
   2-Amino-4-hydroxy-6-hydroxymethyl-7,8-dihydropteridine + 4-Aminobenzoate → Dihydropteroate + H2O  (cytosol)
   Genes: (WP_002103948.1 or IEG_RS00330) or WP_000664634.1

4. dihydrofolate synthase, EC 6.3.2.12
   ATP + Dihydropteroate + L-glutamate → ADP + 7,8-Dihydrofolate + H+ + phosphate  (cytosol)
   Genes: 1053190.3.479_11_19.peg

5. dihydrofolate reductase, EC 1.5.1.3
   7,8-Dihydrofolate + NADP+ ⇌ Folate + NADPH  (cytosol)
   Genes: WP_000637207.1 or IEG_RS13665 or IEG_RS21020

6. Dihydrofolate Reductase, EC 1.5.1.3
   7,8-Dihydrofolate + H+ + NADPH ⇌ NADP+ + 5,6,7,8-Tetrahydrofolate  (cytosol)
   Genes: 1053190.3.1723_12.peg or 1053190.3.2722_12.peg or 1053190.3.4179_12.peg or 1053190.3.62_16.peg

7. 5-Formyltetrahydrofolate:L-glutamate N-formiminotransferase
   5-formyltetrahydrofolate(2-) + L-glutamate ⇌ H+ + N-Formyl-L-glutamate + 5,6,7,8-Tetrahydrofolate  (cytosol)
   Genes: IEG_RS05500 or WP_000598804.1

8. TetrahydrofolateL-glutamate gamma-ligase (ADP-forming), EC 6.3.2.17
   ATP + L-glutamate + 5,6,7,8-Tetrahydrofolate → ADP + H+ + phosphate + Tetrahydrofolyl-[Glu](2)  (cytosol)
   Genes: 1053190.3.479_11_19.peg

9. Formate-Tetrahydrofolate Ligase, EC 6.3.2.17
   ATP + Formate + 5,6,7,8-Tetrahydrofolate → 10-Formyltetrahydrofolate + ADP + phosphate  (cytosol)
   Genes: WP_014482011.1 or IEG_RS14115

10. Folylpolyglutamate Synthetase (10Fthf), EC 6.3.2.17
   10-Formyltetrahydrofolate + ATP + 4 L-glutamate → 10-formyltetrahydrofolate-[Glu](5) + ADP + 3 H2O + H+ + phosphate  (cytosol)
   Genes: IEG_RS02510 and IEG_RS02510

11. Methenyltetrahydrofolate Cyclohydrolase, EC 3.5.4.9
   H2O + 5,10-Methenyltetrahydrofolate ⇌ 10-Formyltetrahydrofolate + H+  (cytosol)
   Genes: (WP_014482011.1 or IEG_RS14115) or (IEG_RS03880 and IEG_RS03880)

12. Glutamate formiminotransferase (EC 2.1.2.5) @ Glutamate formyltransferase
   5-Formiminotetrahydrofolate + L-glutamate ⇌ N-Formimidoyl-L-glutamate + H+ + 5,6,7,8-Tetrahydrofolate  (cytosol)
   Genes: WP_000598804.1 or IEG_RS05500

13. Glycine Cleavage System, EC 2.1.2.10
   Glycine + NAD+ + 5,6,7,8-Tetrahydrofolate → CO2 + 5,10-Methylenetetrahydrofolate + NADH + Ammonium  (cytosol)
   Genes: IEG_RS22645 or WP_000088589.1

14. methylenetetrahydrofolate reductase NADPH2, EC 1.5.1.20
   5-Methyltetrahydrofolate + NADP+ ⇌ 2 H+ + 5,10-Methylenetetrahydrofolate + NADPH  (cytosol)
   Genes: IEG_RS03530

15. Methylenetetrahydrofolate Dehydrogenase (NADP), EC 1.5.1.5
   5,10-Methylenetetrahydrofolate + NADP+ ⇌ 5,10-Methenyltetrahydrofolate + NADPH  (cytosol)
   Genes: IEG_RS03880 and IEG_RS03880

16. aminomethyltransferase
   5-formyltetrahydrofolate(2-) + H+ ⇌ H2O + 5,10-Methenyltetrahydrofolate  (cytosol)
   Genes: WP_000088589.1 or IEG_RS22645

17. rxn03005
   N2-Formyl-N1-(5-phospho-D-ribosyl)glycinamide + 2 H+ + 5,6,7,8-Tetrahydrofolate ⇌ N1-(5-Phospho-D-ribosyl)glycinamide + H2O + 5,10-Methenyltetrahydrofolate  (cytosol)
   Genes: WP_000088589.1 or IEG_RS22645

18. dihydropteroate synthase, EC 2.5.1.15
   2-Amino-4-hydroxy-6-hydroxymethyl-7,8-dihydropteridine diphosphate + 4-Aminobenzoate → Dihydropteroate + Diphosphate  (cytosol)
   Genes: 1053190.3.62_16.peg

19. alkaline phosphatase (Dihydroneopterin), EC 3.1.3.1
   7,8-dihydroneopterin 3-triphosphate(4-) + 3 H2O → Dihydroneopterin + 2 H+ + 3 phosphate  (cytosol)
   Genes: WP_000418923.1 or WP_000714936.1 or WP_000435017.1 or WP_000434878.1 or IEG_RS03065 or WP_000880691.1 or WP_000750566.1 or WP_000454747.1 or IEG_RS09700 or WP_000935924.1

20. dihydroneopterin aldolase, EC 4.1.2.25
   Dihydroneopterin → 2-Amino-4-hydroxy-6-hydroxymethyl-7,8-dihydropteridine + glycolaldehyde  (cytosol)
   Genes: 1053190.3.63_7.peg

21. 2-amino-4-hydroxy-6-hydroxymethyldihydropteridine diphosphokinase, EC 2.7.6.3
   2-Amino-4-hydroxy-6-hydroxymethyl-7,8-dihydropteridine + ATP → 2-Amino-4-hydroxy-6-hydroxymethyl-7,8-dihydropteridine diphosphate + AMP + H+  (cytosol)
   Genes: 1053190.3.64.peg

22. Meso-diaminopimelate D-dehydrogenase, EC 1.4.1.16
   meso-2,6-Diaminoheptanedioate + H2O + NADP+ ⇌ H+ + L-2-Amino-6-oxopimelate + NADPH + Ammonium  (cytosol)
   Genes: 1053190.3.3428.peg

23. Dihydroneopterin triphosphate pyrophosphatase, EC 3.6.1.-
   7,8-dihydroneopterin 3-triphosphate(4-) + H2O → Dihydroneopterin monophosphate + H+ + Diphosphate  (cytosol)

24. Dihydroneopterin monophosphate dephosphorylase, EC 3.6.1.-
   Dihydroneopterin monophosphate + H2O → Dihydroneopterin + phosphate  (cytosol)

25. 5-Formethyltetrahydrofolate Cyclo-Ligase, EC 6.3.3.2
   5-formyltetrahydrofolate(2-) + ATP → ADP + 5,10-Methenyltetrahydrofolate + phosphate  (cytosol)
   Genes: IEG_RS03475 or WP_000642751.1 or WP_000366585.1

26. GTP 7, 8-8, 9-Dihydrolase, EC 3.5.4.16
   GTP + H2O → Formamidopyrimidine nucleoside triphosphate  (cytosol)
   Genes: IEG_RS16700 or (IEG_RS09560 or WP_000504394.1)

27. Formamidopyrimidine Nucleoside Triphosphate 7, 8-8, 9-Dihydrolase, EC 3.5.4.16
   Formamidopyrimidine nucleoside triphosphate + H2O → 2,5-Diaminopyrimidine nucleoside triphosphate + Formate + H+  (cytosol)
   Genes: IEG_RS16700 or (IEG_RS09560 or WP_000504394.1)

28. GTP 7, 8-8, 9-Dihydrolase, EC 3.5.4.16
   2,5-Diaminopyrimidine nucleoside triphosphate → 2,5-Diamino-6-(5-triphosphoryl-3,4-trihydroxy-2-oxopentyl)- amino-4-oxopyrimidine  (cytosol)
   Genes: IEG_RS16700 or (IEG_RS09560 or WP_000504394.1)

29. 2-Amino-4-Hydroxy-6- (Erythro-1, 2, 3-Trihydroxypropyl) Dihydropteridine Triphosphate 7, 8-8, 9-Dihydrolase, EC 3.5.4.16
   7,8-dihydroneopterin 3-triphosphate(4-) + H2O → 2,5-Diamino-6-(5-triphosphoryl-3,4-trihydroxy-2-oxopentyl)- amino-4-oxopyrimidine  (cytosol)
   Genes: IEG_RS16700 or (WP_000504394.1 or IEG_RS09560)